model_Enovogranatense_root (Grupo-de-Diseno-de-Productos-y-Procesos/GEMs-E.-novogranatense): Reactions with no subsystem
Organism: an organism or community that the file does not name
149 reactions and 91 genes.

1. L-Methionine:glyoxylate aminotransferase (rxn00454_c0), EC 2.6.1.73
   Glyoxalate + L-Methionine <-> Glycine + 4-methylthio 2-oxobutyrate  (cytosol)

2. Plant Leaf (bio2_biomass)
   0.13 L-Glutamate [cytosol] + 0.15 Glycine [cytosol] + 0.161 L-Alanine [cytosol] + 0.096 L-Lysine [cytosol] + 0.098 L-Aspartate [cytosol] + 0.11 L-Arginine [cytosol] + 0.071 L-Glutamine [cytosol] + 0.1 L-Serine [cytosol] + 0.049 L-Methionine [cytosol] + 0.024 L-Tryptophan [cytosol] + 0.074 L-Phenylalanine [cytosol] + 0.049 L-Tyrosine [cytosol] + 0.029 L-Cysteine [cytosol] + 0.172 L-Leucine [cytosol] + 0.038 L-Histidine [cytosol] + 0.096 L-Proline [cytosol] + 0.056 L-Asparagine [cytosol] + 0.127 L-Valine [cytosol] + 0.096 L-Threonine [cytosol] + 0.083 L-Isoleucine [cytosol] + 30 ATP [cytosol] + 0.026 CTP [cytosol] + 0.026 GTP [cytosol] + 0.027 UTP [cytosol] + 0.03 dATP [cytosol] + 0.026 dCTP [cytosol] + 0.026 dGTP [cytosol] + 0.03 TTP [cytosol] + 1.59 ALPHA-D-GLUCOSE [cytosol] + 0.2271 FRUCTOSE [cytosol] + 0.766 UDP-xylose [cytosol] + 0.0377 beta-D-Ribofuranose [cytosol] + 0.076 Ferulate [cytosol] + 0.55 4-Coumarate [cytosol] + 0.329 Palmitate [cytosol] + 0.015 Oleate [cytosol] + 0.011 ocdca [cytosol] + 0.0001 BIOT [cytosol] + 0.0001 TPP [cytosol] + 0.0001 Pyridoxal phosphate [cytosol] + 0.0003 NAD [cytosol] + 0.00015 NADH [cytosol] + 0.00013 NADP [cytosol] + 0.0001 NADPH [cytosol] + 0.0001 FAD [cytosol] + 0.0001 FMN [cytosol] + 0.000136 CoA [cytosol] + 0.0001 Tetrahydrofolate [cytosol] + 0.0001 5-Formyltetrahydrofolate [cytosol] + 0.0001 10-Formyltetrahydrofolate [cytosol] + 0.0001 5-10-Methenyltetrahydrofolate [cytosol] + 0.0001 5-10-Methylenetetrahydrofolate [cytosol] + 0.0001 5-Methyltetrahydrofolate [cytosol] + 0.000155 Plastoquinol-9 [cytosol] + 0.000543 S-Adenosyl-L-methionine [cytosol] + 0.001 Phosphopantetheine [cytosol] + 0.000975 Phytonadiol [d0] + 0.0757 Oxaloacetate [cytosol] + 0.037 L-Malate [cytosol] + 0.013 Citrate [cytosol] + 0.086 cis-Aconitate [cytosol] + 0.039 L-Lactate [cytosol] + 0.307 K+ [cytosol] + 0.21 Cl- [cytosol] + 30 H2O [cytosol] + 0.13 Glycerol-3-phosphate [cytosol] -> 0.218 PPi [cytosol] + 0.766 UDP [cytosol] + 30 ADP [cytosol] + 30 Phosphate [cytosol] + 30 H+ [cytosol] + Biomass [cytosol]

3. R15-RXN (rxn37695_c0), EC 2.6.1.88
   Pyruvate + L-Methionine <-> L-Alanine + 4-methylthio 2-oxobutyrate  (cytosol)

4. UDPglucose:pyridoxine 5'-O-beta-D-glucosyltransferase (rxn01399_c0), EC 2.4.1.160
   UDP-glucose + Pyridoxol <-> UDP + 5'-O-beta-D-Glucosylpyridoxine  (cytosol)

5. Hypothetical enzyme (rxn13149_c0)
   2 H2O + 2 H+ + 3 Malonyl-CoA <-> 2 O2 + 2 CoA + 2 CO2 + Pimeloyl-CoA  (cytosol)

6. 15-tetracosenoate-CoA ligase (rxn19246_d0), EC 6.2.1.3
   ATP + CoA + Nervonic acid <-> PPi + AMP + Nervonoyl-CoA  (d0)
   Genes: KAJ8747636.1 or KAJ8748643.1 or KAJ8750534.1 or KAJ8751983.1 or KAJ8762816.1 or KAJ8764848.1 or KAJ8766303.1 or KAJ8768327.1 or KAJ8768495.1 or KAJ8774334.1 or KAJ8775149.1

7. 15-tetracosenoate-CoA ligase (rxn19246_r0), EC 6.2.1.3
   ATP + CoA + Nervonic acid <-> PPi + AMP + Nervonoyl-CoA  (r0)
   Genes: KAJ8747636.1 or KAJ8748643.1 or KAJ8750534.1 or KAJ8751983.1 or KAJ8762816.1 or KAJ8764848.1 or KAJ8766303.1 or KAJ8768327.1 or KAJ8768495.1 or KAJ8774334.1 or KAJ8775149.1

8. 15-tetracosenoate-CoA ligase (rxn19246_x0), EC 6.2.1.3
   ATP + CoA + Nervonic acid <-> PPi + AMP + Nervonoyl-CoA  (compartment x0)
   Genes: KAJ8747636.1 or KAJ8748643.1 or KAJ8750534.1 or KAJ8751983.1 or KAJ8762816.1 or KAJ8764848.1 or KAJ8766303.1 or KAJ8768327.1 or KAJ8768495.1 or KAJ8774334.1 or KAJ8775149.1

9. CYSSYNMULTI-RXN (rxn19345_c0)
   Acetyl-CoA + L-Serine + H2S <-> CoA + Acetate + L-Cysteine  (cytosol)

10. CYSSYNMULTI-RXN (rxn19345_d0)
   Acetyl-CoA + L-Serine + H2S <-> CoA + Acetate + L-Cysteine  (d0)

11. CYSSYNMULTI-RXN (rxn19345_m0)
   Acetyl-CoA + L-Serine + H2S <-> CoA + Acetate + L-Cysteine  (m0)

12. PROLINE-MULTI.c (rxn20617_c0)
   ATP + NADPH + L-Glutamate + H+ <-> NADP + ADP + Phosphate + L-Glutamate5-semialdehyde  (cytosol)

13. PROLINE-MULTI.c (rxn20617_d0)
   ATP + NADPH + L-Glutamate + H+ <-> NADP + ADP + Phosphate + L-Glutamate5-semialdehyde  (d0)

14. UDP-glucose:4-aminobenzoate acylglucosyltransferase (rxn24131_c0)
   UDP-glucose + H+ + ABEE <-> UDP + p-PAPA-Glc  (cytosol)

15. RXN-7614 (rxn24330_d0), EC 6.2.1.26
   ATP + CoA + Succinylbenzoate <-> ADP + Phosphate + Succinylbenzoyl-CoA  (d0)
   Genes: KAJ8758581.1

16. RXN-7614 (rxn24330_x0), EC 6.2.1.26
   ATP + CoA + Succinylbenzoate <-> ADP + Phosphate + Succinylbenzoyl-CoA  (compartment x0)
   Genes: KAJ8758581.1

17. photosystem I (rxn26754_d0), EC 1.97.1.12
   hn + Oxidized-ferredoxins + Plastocyanin-Reduced <-> Oxidized-Plastocyanins + Reduced-ferredoxins  (d0)
   Genes: KAJ8746904.1

18. OPPSYN-RXN (rxn31768_d0), EC 2.5.1.-
   Isopentenyldiphosphate + all-trans-Heptaprenyl diphosphate <-> PPi + H+ + (2E,6E,10E,14E,18E,22E,26E)-3,7,11,15,19,23,27,31-octamethyldotriaconta-2,6,10,14,18,22,26,30-octaen-1-yl diphosphate  (d0)
   Genes: KAJ8750824.1

19. (E)-octaprenyl-diphosphate:isopentenyl-diphosphate (rxn37610_d0), EC 2.5.1.85, 2.5.1.-, 2.5.1.84
   Isopentenyldiphosphate + (2E,6E,10E,14E,18E,22E,26E)-3,7,11,15,19,23,27,31-octamethyldotriaconta-2,6,10,14,18,22,26,30-octaen-1-yl diphosphate <-> PPi + H+ + Solanesyl diphosphate  (d0)
   Genes: KAJ8755680.1

20. (E)-nonaprenyl-diphosphate:isopentenyl-diphosphatenonaprenyltranstransferase (rxn14012_d0), EC 2.5.1.-
   Isopentenyldiphosphate + Solanesyl diphosphate <-> PPi + H+ + all trans Decaprenyl diphosphate  (d0)
   Genes: KAJ8750824.1

21. OPPSYN-RXN (rxn31768_m0), EC 2.5.1.-
   Isopentenyldiphosphate + all-trans-Heptaprenyl diphosphate <-> PPi + H+ + (2E,6E,10E,14E,18E,22E,26E)-3,7,11,15,19,23,27,31-octamethyldotriaconta-2,6,10,14,18,22,26,30-octaen-1-yl diphosphate  (m0)
   Genes: KAJ8750824.1

22. (E)-octaprenyl-diphosphate:isopentenyl-diphosphate (rxn37610_m0), EC 2.5.1.85, 2.5.1.-, 2.5.1.84
   Isopentenyldiphosphate + (2E,6E,10E,14E,18E,22E,26E)-3,7,11,15,19,23,27,31-octamethyldotriaconta-2,6,10,14,18,22,26,30-octaen-1-yl diphosphate <-> PPi + H+ + Solanesyl diphosphate  (m0)
   Genes: KAJ8755680.1

23. (E)-nonaprenyl-diphosphate:isopentenyl-diphosphatenonaprenyltranstransferase (rxn14012_m0), EC 2.5.1.-
   Isopentenyldiphosphate + Solanesyl diphosphate <-> PPi + H+ + all trans Decaprenyl diphosphate  (m0)
   Genes: KAJ8750824.1

24. OPPSYN-RXN (rxn31768_r0), EC 2.5.1.-
   Isopentenyldiphosphate + all-trans-Heptaprenyl diphosphate <-> PPi + H+ + (2E,6E,10E,14E,18E,22E,26E)-3,7,11,15,19,23,27,31-octamethyldotriaconta-2,6,10,14,18,22,26,30-octaen-1-yl diphosphate  (r0)
   Genes: KAJ8750824.1

25. (E)-octaprenyl-diphosphate:isopentenyl-diphosphate (rxn37610_r0), EC 2.5.1.85, 2.5.1.-, 2.5.1.84
   Isopentenyldiphosphate + (2E,6E,10E,14E,18E,22E,26E)-3,7,11,15,19,23,27,31-octamethyldotriaconta-2,6,10,14,18,22,26,30-octaen-1-yl diphosphate <-> PPi + H+ + Solanesyl diphosphate  (r0)
   Genes: KAJ8755680.1

26. (E)-nonaprenyl-diphosphate:isopentenyl-diphosphatenonaprenyltranstransferase (rxn14012_r0), EC 2.5.1.-
   Isopentenyldiphosphate + Solanesyl diphosphate <-> PPi + H+ + all trans Decaprenyl diphosphate  (r0)
   Genes: KAJ8750824.1

27. Ribonucleotide reductase (ATP) (rxn39245_c0)
   H2O + dATP + Ox-Thioredoxin <-> ATP + 2 H+ + Red-Thioredoxin  (cytosol)
   Genes: KAJ8768297.1

28. Ribonucleotide reductase (GTP) (rxn39246_c0)
   H2O + dGTP + Ox-Thioredoxin <-> GTP + 2 H+ + Red-Thioredoxin  (cytosol)
   Genes: KAJ8768297.1

29. Ribonucleotide reductase (CTP) (rxn39247_c0)
   H2O + dCTP + Ox-Thioredoxin <-> CTP + 2 H+ + Red-Thioredoxin  (cytosol)
   Genes: KAJ8768297.1

30. CTP synthase (Gln-dependent) (rxnCTPS_c0)
   CTP + L-Methionine + ATP + H2O -> CTP + Phosphoenolpyruvate + ADP + H+  (cytosol)

31. Ribonucleotide reductase (UTP) (rxn39248_c0)
   H2O + dUTP + Ox-Thioredoxin <-> UTP + 2 H+ + Red-Thioredoxin  (cytosol)
   Genes: KAJ8768297.1

32. 5-drp-i (rxn39251_c0)
   H+ + 5-Deoxyribose-1-phosphate <-> 5-deoxy-D-ribulose 1-phosphate  (cytosol)

33. 5-drlp-a (rxn39252_c0)
   5-deoxy-D-ribulose 1-phosphate <-> 2 H+ + Acetaldehyde + Glycerone-phosphate  (cytosol)

34. Exchange for CO (EX_cpd00204_e0)
   CO ->  (extracellular space)
   Genes: KAJ8759938.1

35. Exchange for hn (EX_cpd11632_e0)
   hn ->  (extracellular space)
   Genes: KAJ8759938.1

36. Exchange for H+ (EX_cpd00067_e0)
   H+ <->  (extracellular space)
   Genes: KAJ8759938.1

37. Exchange for O2 (EX_cpd00007_e0)
   O2 <->  (extracellular space)
   Genes: KAJ8759938.1

38. Exchange for K+ (EX_cpd00205_e0)
   K+ <->  (extracellular space)
   Genes: KAJ8759938.1

39. Exchange for Cl- (EX_cpd00099_e0)
   Cl- <->  (extracellular space)
   Genes: KAJ8759938.1

40. amine oxidase (rxn04027_c0)
   N-Methylputrescine + O2 + H+ -> 1-Methylpyrrolinium + H2O2 + NH3  (cytosol)
   Genes: KAJ8774592.1

41. malonyl-CoA:1-methylpyrrolinium malonyltransferasa (rxn12915_c0)
   2 GDP-mannose + 1-Methylpyrrolinium + H2O <-> 4-(1-Methyl-2-pyrrolidinyl)-3-oxobutanoate + 2 CoA + 2 CO2 + 2 H+  (cytosol)
   Genes: AT5G13930

42. ecgonone synthase (rxn13546_c0)
   4-(1-Methyl-2-pyrrolidinyl)-3-oxobutanoate + Reduced NADPH---hemoprotein reductase + O2 -> (5S)-5,6-dihydro-5-(thymidin-7-yl)thymidine (in DNA) + Oxidized NADPH---hemoprotein reductase + 2 H2O  (cytosol)
   Genes: KAJ8769329.1

43. littorine mutase (rxn12954_c0), EC 1.14.14.195
   Littorine + Reduced NADPH---hemoprotein reductase + O2 <-> Hyoscyamine aldehyde + Oxidized NADPH---hemoprotein reductase + 2 H2O  (cytosol)
   Genes: KAJ8771425.1

44. Ecgonone synthesis via hemoprotein reductase (rxn_ecgonone_sint)
   4-(1-Methyl-2-pyrrolidinyl)-3-oxobutanoate + Reduced NADPH---hemoprotein reductase + O2 <-> (5S)-5,6-dihydro-5-(thymidin-7-yl)thymidine (in DNA) + Oxidized NADPH---hemoprotein reductase + 2 H2O  (cytosol)

45. trans-cinnamate 4-monooxygenase (rxn02253_c0), EC 1.14.14.91
   Cinnamate + O2 + Reduced NADPH---hemoprotein reductase <-> 4-Coumarate + H2O + Oxidized NADPH---hemoprotein reductase  (cytosol)
   Genes: KAJ8751382.1

46. 4-coumarate--CoA ligase (rxn00954_c0), EC 6.2.1.12
   4-Coumarate + ATP + CoA <-> AMP + PPi + 4-Coumaroyl-CoA  (cytosol)
   Genes: KAJ8767283.1

47. flavone synthase II (naringenin->apigenin) (rxn12278_c0), EC 1.14.19.76
   O2 + Reduced NADPH---hemoprotein reductase + 4',5,7-trihydroxyflavan-4-one <-> Apigenin + Oxidized NADPH---hemoprotein reductase + 2 H2O  (cytosol)
   Genes: KAJ8900112.1

48. flavonoid 3'-hydroxylase (naringenin->eriodictyol) (rxn00959_c0), EC 1.14.14.82
   O2 + Reduced NADPH---hemoprotein reductase + 4',5,7-trihydroxyflavan-4-one <-> Eriodictyol + Oxidized NADPH---hemoprotein reductase + 2 H2O  (cytosol)
   Genes: KAJ8773149.1

49. dihydroflavonol 4-reductase (dihydrokaempferol->leucocyanidin) (rxn03636_c0), EC 1.1.1.219
   Dihydrokaempferol + Reduced NADPH---hemoprotein reductase <-> Leucocyanidin + Oxidized NADPH---hemoprotein reductase  (cytosol)
   Genes: KAJ8772635.1

50. flavonoid 3',5'-hydroxylase (dihydrokaempferol->dihydromyricetin) (rxn00963_c0), EC 1.14.14.81
   Dihydrokaempferol + 2 O2 + 2 Reduced NADPH---hemoprotein reductase <-> Dihydromyricetin + 2 Oxidized NADPH---hemoprotein reductase + 2 H2O  (cytosol)
   Genes: KAJ8765467.1

51. Leucoanthocyanidin reductase (rxn_cat_001_c0)
   Dihydromyricetin + Reduced NADPH---hemoprotein reductase -> (+)-Catechin + Oxidized NADPH---hemoprotein reductase  (cytosol)
   Genes: lar1

52. leucoanthocyanidin reductase (leucocyanidin->catechin) (rxn03125_c0), EC 1.17.1.3
   Leucocyanidin + 2-Oxoglutarate + Reduced NADPH---hemoprotein reductase <-> (+)-Catechin + Oxidized NADPH---hemoprotein reductase + H2O  (cytosol)
   Genes: KAJ8774549.1

53. Flavone synthase (rxn_apg_001_c0)
   Eriodictyol + O2 + 2-Oxoglutarate -> Apigenin + Succinate  (cytosol)
   Genes: fsn1

54. flavonol synthase (dihydrokaempferol->kaempferol) (rxn00960_c0), EC 1.14.20.6
   Dihydrokaempferol + O2 + 2-Oxoglutarate <-> Kaempferol + Succinate + CO2 + H2O  (cytosol)
   Genes: KAJ8765347.1

55. kaempferol 3-O-glucosyltransferase (rxn06611_c0), EC 2.4.1.91
   Kaempferol + UDP-glucose <-> Kaempferol 3-O-glucoside + UDP  (cytosol)
   Genes: UGT91

56. methylecgonone synthase (rxn13502_c0)
   S-Adenosyl-homocysteine + (5S)-5,6-dihydro-5-(thymidin-7-yl)thymidine (in DNA) <-> S-Adenosyl-L-homocysteine + Ecgonone methyl ester  (cytosol)
   Genes: KAJ8764424.1

57. methylecgonone reductase (rxn10114_c0)
   Ecgonine methyl ester + NADP <-> Ecgonone methyl ester + NADPH + H+  (cytosol)
   Genes: KAJ8771914.1

58. ALIAS_cpd00783_c0_to_cpd23036_c0
   Tropinone <-> (5S)-5,6-dihydro-5-(thymidin-7-yl)thymidine (in DNA)  (cytosol)

59. ALIAS_cpd23036_c0_to_cpd00783_c0
   (5S)-5,6-dihydro-5-(thymidin-7-yl)thymidine (in DNA) <-> Tropinone  (cytosol)

60. tropinone reductase II (rxn06734_c0)
   Tropinone + NADPH + H+ <-> Pseudotropine + NADP  (cytosol)
   Genes: KAJ8899657.1

61. tropinone reductase I (rxn02832_c0)
   Tropine + NADP <-> Tropinone + NADPH + H+  (cytosol)
   Genes: KAJ8765896.1

62. hyoscyamine dehydrogenase (rxn08434_c0)
   Hyoscyamine aldehyde + NADPH + H+ <-> L-Hyoscyamine + NADP  (cytosol)
   Genes: QTF73959

63. spontaneous decarboxylation (rxn06732_c0)
   4-(1-Methyl-2-pyrrolidinyl)-3-oxobutanoate <-> Hygrine + CO2  (cytosol)

64. littorine synthase (rxn08432_c0), EC 2.4.1.400
   Tropine + Phenyllactylglucose <-> Littorine + GDP  (cytosol)
   Genes: KAJ8762624.1

65. Reaccion de intercambio para Benzoate (EX_cpd00180_c0)
   -> Closed in the default model.

66. Reaccion de intercambio para Ecgonine (EX_cpd10858_c0)
   -> Closed in the default model.

67. Reaccion de intercambio para Cuscohygrine (EX_cpd06521_c0)
   -> Closed in the default model.

68. Reaccion de intercambio para Norcocaine (EX_norcocaine_c0)
   -> Closed in the default model.

69. Reaccion de intercambio para Pseudotropine (EX_cpd02066_c0)
   -> Closed in the default model.

70. Reaccion de intercambio para Cocaethylene (EX_cocaethylene_c0)
   -> Closed in the default model.

71. Reaccion de intercambio para Scopolamine (EX_cpd01851_c0)
   -> Closed in the default model.

72. Reaccion de intercambio para Hygrine (EX_cpd06179_c0)
   -> Closed in the default model.

73. generacion de NADPH hemoprotein reductasa (rxn_nadph_reductasa_gen)
   NADPH + O2 -> Reduced NADPH---hemoprotein reductase + Oxidized NADPH---hemoprotein reductase + H2O  (cytosol)

74. chalcone isomerase (rxn00956_c0), EC 5.5.1.6
   Isosalipurpol + H+ -> 4',5,7-trihydroxyflavan-4-one  (cytosol)
   Genes: KAJ8771096.1

75. naringenin 3-dioxygenase (rxn02444_c0), EC 1.14.11.9
   O2 + 2-Oxoglutarate + 4',5,7-trihydroxyflavan-4-one -> Dihydrokaempferol + Succinate + CO2  (cytosol)
   Genes: KAJ8771016.1

76. naringenin 7-O-rhamnosyltransferase (rxn06820_c0), EC 2.4.1.236
   Naringenin 7-O-beta-D-glucoside + UDP-L-rhamnose <-> UDP + 4',5,7-trihydroxyflavan-4-one  (cytosol)
   Genes: UGT236

77. Flavanone 3-dioxygenase (rxn_dhm_001_c0)
   O2 + 2-Oxoglutarate + 4',5,7-trihydroxyflavan-4-one -> Dihydromyricetin + Succinate  (cytosol)
   Genes: dhm1

78. Flavanone 3'-hydroxylase (rxn_eri_001_c0)
   O2 + 2-Oxoglutarate + 4',5,7-trihydroxyflavan-4-one -> Eriodictyol + Succinate  (cytosol)
   Genes: f3h1

79. quercetin 3-O-glucosyltransferase (rxn02158_c0), EC 2.4.1.91
   Quercetin + UDP-glucose <-> Silychristin + UDP  (cytosol)
   Genes: UGT82

80. anthocyanidin 3-O-glucosyltransferase (rxn11111_c0), EC 2.4.1.115
   Cyanidin + UDP-glucose <-> Phosphatidylglycerol dihexadec-9-enoyl + UDP  (cytosol)
   Genes: UGT115

81. Phenylalanine ammonia-lyase (rxn_cin_001_c0)
   L-Lactate -> Cinnamate + NH3  (cytosol)
   Genes: pal1

82. 3-ketosphinganine reductase (KDSR) (rxnKDSR_c0), EC 1.1.1.102
   3-cetoesfinganina (3-dehidroesfinganina) + NADPH -> 2-Undecanone + NADP  (cytosol)

83. Multifunctional protein (enoyl-CoA hydratase + 3-hydroxyacyl-CoA dehydrogenase) (rxn_MFP_m0), EC 4.2.1.17, 1.1.1.35
   Isochorismate + H2O + NAD -> 3-hidroxiacil-CoA (genérico) + NADH  (m0)

84. 3-hydroxyacyl-CoA dehydrogenase (peroxisome) (rxn_HADH_m0), EC 1.1.1.35
   3-hidroxiacil-CoA (genérico) + NAD <-> 3-cetoacil-CoA (genérico) + NADH + Glycerol-3-phosphate  (m0)
   Genes: HADH_peroxisomal

85. 3-ketoacyl-CoA thiolase (KAT) (rxn_KAT_m0), EC 2.3.1.16
   3-cetoacil-CoA (genérico) + CoA -> 2-Oxoglutarate + Acil-CoA (acortado en C2)  (m0)

86. Pyruvate dehydrogenase (PDH, plastid) (rxn_PDH_p0), EC 1.2.4.1, 2.3.1.12, 1.8.1.4
   NAD + CoA + Pyruvate -> NADH + CO2 + Acetyl-CoA  (compartment p0)
   Genes: PDH_complex_E1_E2_E3

87. Catalase (peroxisome) (rxn_CAT_m0), EC 1.11.1.6
   2 H2O2 -> 2 H2O + O2  (m0)
   Genes: CAT

88. Phosphatidylserine decarboxylase (PSD) (rxn_PSD_r0), EC 4.1.1.65
   5-Methyl-H4MPT + H+ -> Phosphatidylethanolamine (PE) + CO2  (r0)
   Genes: PSD

89. LPCAT (Lyso-PC acyltransferase) (rxn_LPCAT_r0), EC 2.3.1.23
   Lyso-PC + Oleoyl-CoA -> Glycerone + CoA  (r0)
   Genes: LPCAT

90. Long-chain acyl-CoA synthetase (peroxisome) (rxn_LACS_m0), EC 6.2.1.3
   2-Dehydropantoate + ATP + CoA -> Oleoyl-CoA + Pyruvate + NH3  (m0)
   Genes: LACS_peroxisomal

91. Allene oxide synthase (AOS) – 13-HPOD (rxn_AOS_p0), EC 4.2.1.92
   13(S)-HPODE -> Allene-oxide intermediate  (compartment p0)
   Genes: AOS_CYP74

92. Allene oxide cyclase (AOC) (rxn_AOC_p0), EC 5.3.99.6
   Allene-oxide intermediate -> Acylcholine  (compartment p0)
   Genes: AOC_cyclase

93. Triacylglycerol lipase (TAGL) (rxn_TAGL_r0), EC 3.1.1.3
   Cinnamoyl-CoA + H2O -> Hydroxylamine + 2-Dehydropantoate  (r0)
   Genes: TAGL

94. Acyl-CoA thioesterase (linoleoyl-CoA → linoleate) (rxn_ACOT_LIN_r0), EC 3.1.2.-
   Linoleoyl-CoA + H2O -> Styrylcarbinol + CoA + H+  (r0)

95. Carbonic anhydrase (plastid) (rxn_CA_p0), EC 4.2.1.1
   CO2 + H2O -> HCO3- + cpd00080  (compartment p0) Closed in the default model.

96. Glucosylceramide synthase (ER) (rxn_GCS_r0), EC 2.4.1.80
   1-Alcohol + UDP-glucose -> Glucosylceramide + UDP  (r0)

97. Ceramide kinase (ER) (rxn_CerK_r0), EC 2.7.1.138
   1-Alcohol + ATP -> Ceramide-1-phosphate + ADP  (r0)

98. Thioesterase (palmitoyl-ACP → palmitate) (rxn_FAT_p0)
   Methylene blue + H2O -> Fumarate + Malonyl-ACP  (compartment p0)
   Genes: FAT_P

99. 3-oxoacyl-ACP synthase III (KASIII) [updated] (rxn_KASIII_p0), EC 2.3.1.41
   Acetyl-CoA + Malonyl-ACP -> Acetoacetyl-ACP + CO2 + CoA  (compartment p0)
   Genes: KASIII_fabH_like Closed in the default model.

100. 3-oxoacyl-ACP synthase III (fixed) (rxn_KASIII_fix_p0)
   Acetyl-CoA + Acetoacetyl-ACP -> Acetoacetyl-ACP + CO2 + CoA  (compartment p0)
   Genes: KASIII_P Closed in the default model.

101. Malonyl-CoA:ACP transacylase (rxn_MAT_p0)
   L-Valine + Malonyl-ACP -> Acetoacetyl-ACP + CoA  (compartment p0)
   Genes: MAT_P

102. Long-chain acyl-CoA synthetase (palmitate, ER) (rxn_LACS_pal_r0)
   Fumarate + CoA + ATP -> Palmitoyl-CoA + NH3 + ADP  (r0)
   Genes: LACS_ER

103. Acyl-ACP transferase (acetyl) [r0] (rxn_ACPS_AC_r0)
   Palmitoyl-CoA + Glycolaldehyde <-> Acetyl-ACP + CoA  (r0)

104. rxn04355_r0
   Acetyl-ACP + Malonyl-ACP -> Acetoacetyl-ACP + CO2 + Glycolaldehyde  (r0)

105. Acetyl-CoA carboxylase [r0] (rxn_ACC_r0)
   Palmitoyl-CoA + ATP + H2CO3 -> Malonyl-CoA [r0] + ADP + H+  (r0)

106. Malonyl-CoA:ACP transacylase [r0] (rxn_MAT_r0)
   Malonyl-CoA [r0] + Acyl carrier protein [r0] <-> Malonyl-ACP + CoA  (r0)

107. Long-chain acyl-CoA synthetase (palmitate, cyt) (rxn_LACS_pal_c0)
   Fumarate + CoA + ATP -> Palmitoyl-CoA + NH3 + ADP  (cytosol)
   Genes: LACS_CYT

108. Inorganic pyrophosphatase (ER) (rxn_PPiase_r0)
   GTP + H2O -> 2 Succinate  (r0)
   Genes: PPASE_ER

109. Adenylate kinase (ER) (rxn_AK_r0)
   2 Prephenate <-> ATP + AMP  (r0)
   Genes: AK_ER

110. acetyl-CoA carboxylase (plastid) (ACC_p0)
   Pyruvate + ATP + Nitrate -> Glycerate + ADP + Phosphate  (compartment p0) Closed in the default model.

111. malonyl-CoA:ACP transacylase (plastid) (MAT_p0)
   Glycerate + NTP -> Malonyl-ACP + CoA  (compartment p0)

112. carbonic anhydrase (plastid) (CA_p0)
   H2O + CO2 <-> H+ + H2CO3  (compartment p0)

113. acyl-ACP thioesterase (plastid) (TE_p0)
   3-hydroxyacyl-ACP + H2O -> Fumarate + NTP  (compartment p0)

114. serine palmitoyltransferase (ER) (SPT_r0)
   L-Serine + Palmitate -> 2-Undecanone + CoA + CO2  (r0)

115. 3-ketosphinganine reductase (NADPH, ER) (KDSR_r0)
   2-Undecanone + NADPH + H+ -> Maleate + NADP  (r0)

116. NADH-cytochrome b5 reductase (ER) (rxn_CYB5R_r0), EC 1.6.2.2
   NADH + H+ + Maleate -> NAD + Phytol  (r0)
   Genes: CYB5R

117. cytochrome b5 reductase (ER) (CYB5R_r0)
   NADH + H+ + Maleate -> NAD + Phytol  (r0)

118. 3-ketosphinganine reductase (NADH, ER) (KDSR2_r0)
   2-Undecanone + NADH + H+ -> Maleate + NAD  (r0)

119. rxn01310_d0
   Glycerone + H2O -> Itaconyl-CoA + Fe2+  (d0)

120. Phosphatidate phosphatase (PAP/lipin) [d0] (rxn02239_d0)
   H2O + Itaconyl-CoA -> Phosphate + Hydroxylamine  (d0)

121. Long-chain acyl-CoA synthetase (18:0) [d0] (rxnLACS18_0_d0)
   Prephenate + CoA + ATP -> Deoxyuridine + NH3 + PPi  (d0)

122. rxn02222_d0
   Deoxyuridine + 2 Phytol + O2 + 2 Glycerol-3-phosphate -> Oleoyl-CoA + 2 Maleate + 2 H2O  (d0)

123. rxn07063_d0
   Oleoyl-CoA + 2 Phytol + O2 + 2 Glycerol-3-phosphate -> Linoleoyl-CoA + 2 Maleate + 2 H2O  (d0)

124. Acyl-CoA thioesterase (linoleoyl-CoA) [d0] (rxnACOT_LA_d0)
   Linoleoyl-CoA + H2O -> Styrylcarbinol + CoA + Glycerol-3-phosphate  (d0)

125. rxn_CA_r0
   CO2 + H2O <-> H2CO3 + H+  (r0)

126. Acetyl-CoA synthetase [r0] (rxn_ACS_r0)
   UDP-glucose + ATP + CoA -> Palmitoyl-CoA + AMP [r0] + PPi  (r0) Closed in the default model.

127. Pyruvate dehydrogenase (plastid) [r0] (rxn_PDH_r0)
   AMP + CoA + NAD -> Palmitoyl-CoA + CO2 + NADH + H+  (r0)

128. Pyruvate kinase (plastid) [r0] (rxn_PYK_r0)
   Phosphoenolpyruvate + ADP + H+ -> AMP + ATP  (r0)

129. Malate dehydrogenase (plastid) [r0] (rxn_MDH_r0)
   Oxaloacetate + NADH + H+ <-> L-Malate + NAD  (r0)

130. CMO (rxn_new_cmo_c0)
   cpd_choline + O2 + NADH -> cpd_betaine_aldehyde + NAD + H2O  (cytosol)

131. BADH (rxn_new_badh_c0)
   cpd_betaine_aldehyde + NAD + H2O -> cpd_glycine_betaine + NADH + Glycerol-3-phosphate  (cytosol)
   Genes: KAJ8753541.1

132. NMT (rxn_new_nmt1_pro_c0)
   S-Adenosyl-L-methionine + L-Proline -> S-Adenosyl-L-homocysteine + cpd_n_methylproline  (cytosol)

133. NMT (rxn_new_nmt2_stach_c0)
   S-Adenosyl-L-methionine + cpd_n_methylproline -> S-Adenosyl-L-homocysteine + cpd_stachydrine  (cytosol)

134. OMT (rxn_auto_omt_ecgonine_methyl_ester_c0)
   S-Adenosyl-L-methionine + cpd_ecgonine_methyl_ester_c0_ACID -> S-Adenosyl-L-homocysteine + cpd_ecgonine_methyl_ester  (cytosol)
   Genes: KAJ8764546.1

135. OMT (SABATH-like) (rxn_autofix_omt_ecgonine_methyl_ester_raices), EC 2.1.1.-
   S-Adenosyl-L-methionine + alpha,omega-Dicarboxylic acid -> S-Adenosyl-L-homocysteine + Ecgonine methyl ester  (cytosol)
   Genes: KAJ8764546.1

136. cocaine synthase (rxn08430_c0)
   Ecgonine methyl ester + Benzoyl-CoA <-> Cocaine + CoA  (cytosol)
   Genes: KAJ8760362.1

137. cocaine esterase (rxn06728_c0)
   Cocaine + H2O <-> Ecgonine methyl ester + Benzoate  (cytosol)

138. ecgonine methyl_esterase (rxn06729_c0), EC 3.1.1.-
   Ecgonine methyl ester + H2O <-> Ecgonine + Methanol  (cytosol)
   Genes: KAJ8764290.1 or KAJ8763499.1 or KAJ8752562.1

139. OMT (rxn_new_omt_eme_c0)
   S-Adenosyl-L-methionine + Ecgonine -> S-Adenosyl-L-homocysteine + Ecgonine methyl ester  (cytosol)
   Genes: KAJ8764546.1

140. N-Demethylation of cocaine (rxn_trop_002), EC 1.14.-.-
   Cocaine + O2 + NADPH -> Norcocaine + H+ + NADP + H2O  (cytosol)
   Genes: KAJ8751687.1

141. Benzoylecgonine (hydrolysis) (rxn_trop_003), EC 3.1.1.84
   Cocaine + H2O -> Benzoylecgonine + Methanol  (cytosol)
   Genes: unknown_trop_003

142. Benzoylecgonine esterification (rxn_trop_001), EC 3.1.1.1
   Benzoylecgonine + Ethanol -> cocaethylene + H2O  (cytosol)
   Genes: KAJ8759548.1

143. OMT (SABATH-like) (rxn_autofix_omt_ecgonone_methyl_ester_raices), EC 2.1.1.-
   S-Adenosyl-L-methionine + Noruron -> S-Adenosyl-L-homocysteine + Ecgonone methyl ester  (cytosol)
   Genes: KAJ8764546.1

144. NAD+-dependent farnesol dehydrogenase [(2E,6E) biochemical model mapping] (rxn_fldh_farnesol_to_farnesal_c0), EC 1.1.1.354
   Farnesol + NAD -> (2E,6E)-Farnesal + NADH + H+  (cytosol)
   Genes: KAJ8762347.1

145. L-ornithine decarboxylase (rxn00670_c0)
   Ornithine + H+ -> CO2 + Putrescine  (cytosol)
   Genes: KAJ8762148.1 or KAJ8772595.1

146. spermidine synthase (rxn_polyamine_spds_c0)
   Putrescine + S-Adenosylmethioninamine -> H+ + 5-Methylthioadenosine + Spermidine  (cytosol)
   Genes: KAJ8747924.1 or KAJ8750209.1 or KAJ8753584.1 or KAJ8759034.1 or KAJ8771846.1 or KAJ8771855.1 or KAJ8772917.1 or KAJ8772918.1 or KAJ8773864.1

147. S-adenosylmethionine decarboxylase (rxn_polyamine_samdc_c0)
   S-Adenosyl-L-methionine + H+ -> CO2 + S-Adenosylmethioninamine  (cytosol)
   Genes: KAJ8751097.1 or KAJ8766308.1 or KAJ8767469.1 or KAJ8774918.1

148. plant DEP1 net dehydratase-enolase-phosphatase (rxn_DEP1_plant_net_c0)
   methylthioribulose-1-phosphate -> Phosphate + 1,2-dihydroxy-3-keto-5-methylthiopentene  (cytosol)
   Genes: KAJ8747568.1 or KAJ8747577.1

149. Prespatane synthase (rxn_prespatane_synthase_c0)
   Farnesyldiphosphate -> Prespatane + PPi + H+  (cytosol)

Genes: KAJ8750824.1, KAJ8747636.1, KAJ8748643.1, KAJ8750534.1, KAJ8751983.1, KAJ8762816.1, KAJ8764848.1, KAJ8766303.1, KAJ8768327.1, KAJ8768495.1, KAJ8774334.1, KAJ8775149.1, KAJ8758581.1, KAJ8746904.1, KAJ8755680.1, KAJ8768297.1, KAJ8759938.1, KAJ8774592.1, KAJ8769329.1, KAJ8764424.1, KAJ8771914.1, KAJ8760362.1, KAJ8764290.1, KAJ8763499.1, KAJ8752562.1, KAJ8899657.1, KAJ8765896.1, KAJ8762624.1, KAJ8771425.1, QTF73959, KAJ8751687.1, unknown_trop_003, KAJ8759548.1, AT5G13930, KAJ8751382.1, KAJ8767283.1, KAJ8771096.1, KAJ8771016.1, KAJ8900112.1, KAJ8773149.1, KAJ8765347.1, KAJ8772635.1, KAJ8765467.1, KAJ8774549.1, UGT91, UGT82, UGT115, UGT236, dhm1, f3h1, lar1, fsn1, pal1, PDH_complex_E1_E2_E3, AOC_cyclase, CYB5R, CAT, PSD, LPCAT, LACS_peroxisomal, HADH_peroxisomal, AOS_CYP74, KASIII_fabH_like, TAGL, MAT_P, KASIII_P, FAT_P, LACS_ER, LACS_CYT, PPASE_ER, AK_ER, KAJ8753541.1, KAJ8764546.1, KAJ8762347.1, KAJ8762148.1, KAJ8772595.1, KAJ8751097.1, KAJ8766308.1, KAJ8767469.1, KAJ8774918.1, KAJ8747924.1, KAJ8750209.1, KAJ8753584.1, KAJ8759034.1, KAJ8771846.1, KAJ8771855.1, KAJ8772917.1, KAJ8772918.1, KAJ8773864.1, KAJ8747568.1, KAJ8747577.1